One subsystem of EMBL GEMs Weissella cibaria CH2, a genome-scale metabolic model of Weissella cibaria CH2: 7 reactions and 2 genes.
The model file names no subsystems; reactions are grouped by the subsystem or pathway that their identifiers have in BiGG, VMH, KEGG or MetaCyc, so a group may be only a fragment of its pathway.

- 2-Oxobutanoate + H+ + Pyruvate → (S)-2-Aceto-2-hydroxybutanoate + CO2 in the cytosol. 2-aceto-2-hydroxybutanoate synthase (EC 2.2.1.6), encoded by WP_043708802.1.
- (S)-2-Aceto-2-hydroxybutanoate + H+ + NADPH ⇌ (R)-2,3-Dihydroxy-3-methylpentanoate + NADP+ in the cytosol. Ketol-acid reductoisomerase (2-Acetolactate) (EC 1.1.1.86), no gene assigned.
- (R)-2,3-Dihydroxy-3-methylpentanoate → (S)-3-Methyl-2-oxopentanoate + H2O in the cytosol. Dihydroxy-acid dehydratase (2,3-dihydroxy-3-methylpentanoate) (EC 4.2.1.9), no gene assigned.
- 2-Oxoglutarate + L-Isoleucine ⇌ (S)-3-Methyl-2-oxopentanoate + L-Glutamate in the cytosol. Isoleucine transaminase (EC 2.6.1.42), encoded by WP_043708133.1.
- 2-Oxoglutarate + L-Leucine ⇌ 4-Methyl-2-oxopentanoate + L-Glutamate in the cytosol. Leucine transaminase (EC 2.6.1.67), encoded by WP_043708133.1.
- 2-Oxoglutarate + L-Valine ⇌ 3-Methyl-2-oxobutanoate + L-Glutamate in the cytosol. Valine transaminase (EC 2.6.1.6), encoded by WP_043708133.1.
- H+ + 2 Pyruvate → (S)-2-Acetolactate + CO2 in the cytosol. Acetolactate synthase (EC 2.2.1.6), encoded by WP_043708802.1.

Genes: WP_043708802.1, WP_043708133.1

Subsystem: Valine, leucine, and isoleucine metabolism